Secondary transporters in an organism or community that the file does not name
Subsystem of SRR9205972.asm1 (Gibbons-Lab/2021_microbiome_course_data), a genome-scale metabolic model of an organism or community that the file does not name. It holds 3 reactions and 3 genes.
The model file names no subsystems; reactions are grouped by the subsystem or pathway that their identifiers have in BiGG, VMH, KEGG or MetaCyc, so a group may be only a fragment of its pathway.

1. CAt6
   Calcium [cytosol] + Sodium [extracellular space] <-> Calcium [extracellular space] + Sodium [cytosol]
   Genes: k141_3_165

2. GALt2_3
   Beta D-Galactose [extracellular space] + H+ [extracellular space] -> Beta D-Galactose [cytosol] + H+ [cytosol]

3. NAt6
   H+ [extracellular space] + Sodium [extracellular space] -> H+ [cytosol] + Sodium [cytosol]
   Genes: k141_33_14 or k141_46_26